Gut microbiome atlas model msp_0080: Riboflavin metabolism
Organism: Prevotellamassilia timonensis (metagenomic species pangenome msp_0080)
11 reactions.
The model file names no subsystems; reactions are grouped by the subsystem or pathway that their identifiers have in BiGG, VMH, KEGG or MetaCyc, so a group may be only a fragment of its pathway.

1. GTP 7,8-8,9-dihydrolase (pyrophosphate-forming), EC 3.5.4.25
   3 H2O + GTP → PPi + Formate + H+ + 2,5-Diamino-6-(5'-phosphoribosylamino)-4-pyrimidineone  (cytosol)

2. 2,5-Diamino-6-hydroxy-4-(5-phosphoribosylamino)-pyrimidine, EC 3.5.4.26
   H2O + H+ + 2,5-Diamino-6-(5'-phosphoribosylamino)-4-pyrimidineone → NH3 + 5-Amino-6--5-phosphoribosylaminouracil  (cytosol)

3. 5-amino-6-(5-phosphoribitylamino)uracil:NADP+ 1'-oxidoreductase, EC 1.1.1.193
   NADPH + H+ + 5-Amino-6--5-phosphoribosylaminouracil → NADP + 5-Amino-6--5-phosphoribitylaminouracil  (cytosol)

4. pyrimidine phosphatase, EC 3.1.3.-
   H2O + 5-Amino-6--5-phosphoribitylaminouracil → Phosphate + H+ + 4--1-D-Ribitylamino-5-aminouracil  (cytosol)

5. 6,7-Dimethyl-8-(1-D-ribityl)lumazine:6,7-dimethyl-8-(1-D-ribityl), EC 2.5.1.9
   4--1-D-Ribitylamino-5-aminouracil + 3-4-dihydroxy-2-butanone4-phosphate ⇌ 2 H2O + Phosphate + H+ + 6-7-Dimethyl-8--1-D-ribityllumazine  (cytosol)

6. 6,7-Dimethyl-8-(1-D-ribityl)lumazine:6,7-dimethyl-8-(1-D-ribityl), EC 2.5.1.9
   2 6-7-Dimethyl-8--1-D-ribityllumazine → Riboflavin + 4--1-D-Ribitylamino-5-aminouracil  (cytosol)

7. ATP:riboflavin 5'-phosphotransferase, EC 2.7.1.26
   ATP + Riboflavin → ADP + FMN  (cytosol)

8. FAD nucleotidohydrolase, EC 3.6.1.9, 3.6.1.18
   AMP + FMN → H2O + FAD  (cytosol)

9. ATP:FMN adenylyltransferase, EC 2.7.7.2
   ATP + FMN → PPi + FAD  (cytosol)

10. Riboflavin-5-phosphate phosphohydrolase (acid optimum), EC 3.1.3.2
   H2O + FMN → Phosphate + H+ + Riboflavin  (cytosol)

11. 3,4-Dihydroxy-2-butanone 4-phosphate synthase, EC 4.1.99.12
   D-Ribulose5-phosphate → Formate + H+ + 3-4-dihydroxy-2-butanone4-phosphate  (cytosol)